Chlorocyclohexane and chlorobenzene degradation in [Bacteroides] sp. CAG:927 (metagenomic species pangenome msp_0710)
Subsystem of Gut microbiome atlas model msp_0710, a genome-scale metabolic model of [Bacteroides] sp. CAG:927 (metagenomic species pangenome msp_0710). It holds 4 reactions.
The model file names no subsystems; reactions are grouped by the subsystem or pathway that their identifiers have in BiGG, VMH, KEGG or MetaCyc, so a group may be only a fragment of its pathway.

1. 1,3,4,6-Tetrachloro-1,4-cyclohexadiene chlorohydrolase (rxn03670), EC 3.8.1.5
   H2O + 1,3,4,6-Tetrachloro-1,4-cyclohexadiene <-> H+ + Cl- + 2,4,5-Trichloro-2,5-cyclohexadiene-1-ol  (cytosol)

2. rxn03671, EC 3.8.1.5
   H2O + 2,4,5-Trichloro-2,5-cyclohexadiene-1-ol <-> H+ + Cl- + 2,5-Dichloro-2,5-cyclohexadiene-1,4-diol  (cytosol)

3. beta-hexachlorocyclohexane halidohydrolase (rxn07484), EC 3.8.1.5
   H2O + beta-BHC <-> H+ + Cl- + beta-2,3,4,5,6-Pentachlorocyclohexanol  (cytosol)

4. beta-2,3,4,5,6-Pentachlorocyclohexanol halidohydrolase (rxn07485), EC 3.8.1.5
   H2O + beta-2,3,4,5,6-Pentachlorocyclohexanol <-> H+ + Cl- + beta-2,3,5,6-Tetrachloro-1,4-cyclohexanediol  (cytosol)